Transport in Homo sapiens
Subsystem of Block_7_Print_Model (tkn-tub/bioelectrodynamics), a genome-scale metabolic model of Homo sapiens. It holds 85 reactions and 50 genes.
The model file names no subsystems; reactions are grouped by the subsystem or pathway that their identifiers have in BiGG, VMH, KEGG or MetaCyc, so a group may be only a fragment of its pathway.

1. H2O2itr
   Hydrogen Peroxide [endoplasmic_reticulum] → Hydrogen Peroxide [cytoplasm]

2. Transport of (2S,3R)-2-Azaniumyl-3-Hydroxyoctadecyl Phosphate (SPH1Ptr)
   (2S,3R)-2-Azaniumyl-3-Hydroxyoctadecyl Phosphate [cytoplasm] → (2S,3R)-2-Azaniumyl-3-Hydroxyoctadecyl Phosphate [endoplasmic_reticulum]

3. Transport of Squalene, Endoplasmatic Reticulum, within Chylomicron (SQLtr)
   Squalene [endoplasmic_reticulum] → Squalene [cytoplasm]

4. Transport of 3-Methyl-2-Oxopentanoate (3MOPte)
   3-Methyl-2-Oxopentanoate [extracellular] → 3-Methyl-2-Oxopentanoate [cytoplasm]

5. 5-Methyltetrahydrofolate Transport via Anion Antiport (5MTHFt2le)
   5-Methyltetrahydrofolate [extracellular] + Hydroxide Ion [cytoplasm] → 5-Methyltetrahydrofolate [cytoplasm] + Hydroxide Ion [extracellular]

6. D-Arabitol Transport in via Proton Symporter (ABT_Dt2)
   D-Arabitol [extracellular] + H+ [extracellular] → D-Arabitol [cytoplasm] + H+ [cytoplasm]

7. L-Arabinitol Transport via Passive Diffusion (ABTti)
   L-Arabinitol [cytoplasm] → L-Arabinitol [extracellular]

8. 1-Alkyl 2-Acylglycerol 3-Phosphocholine Transport, Vescicular (AK2LGCHOLt1)
   1-Alkyl 2-Lysoglycerol 3-Phosphocholine [extracellular] → 1-Alkyl 2-Lysoglycerol 3-Phosphocholine [cytoplasm]

9. Secretion of D-Alanine (ALA-DTDe)
   D-Alanine [cytoplasm] → D-Alanine [extracellular]

10. Transport of Allantoin (ALLTNt)
   Allantoin [cytoplasm] → Allantoin [extracellular]

11. L-Arginine Transport via Diffusion (ARGtD)
   L-Arginine [extracellular] → L-Arginine [cytoplasm]
   Genes: SLC7A1 or SLC7A2 or SLC7A3

12. Transport of 15-Tetracosenoate, Diffusion (CE2513td)
   Nervonic Acid [cytoplasm] → Nervonic Acid [extracellular]

13. Transport of Laurate by Active Transport (DDCAFATP)
   ATP [cytoplasm] + Dodecanoic Acid [cytoplasm] + H2O [cytoplasm] → ADP [cytoplasm] + Dodecanoic Acid [extracellular] + H+ [cytoplasm] + Orthophosphate [cytoplasm]

14. Folate Transport via Anion Antiport (FOLt2le)
   Folate [extracellular] + Hydroxide Ion [cytoplasm] → Folate [cytoplasm] + Hydroxide Ion [extracellular]

15. Transport of Glycerophosphocholine (G3PCtr)
   Glycerophosphocholine [extracellular] → Glycerophosphocholine [cytoplasm]

16. Glucose Transport (Uniport) (GLCt1r)
   D-Glucose [extracellular] → D-Glucose [cytoplasm]
   Genes: SLC2A11 or SLC2A4 or SLC2A9 or SLC2A12 or SLC2A1 or SLC2A6 or SLC2A8 or SLC2A2 or SLC2A7 or SLC2A14 or SLC2A3 or SLC2A10

17. Transport of Glyoxylate, Extracellular (GLXte)
   Glyoxylate [cytoplasm] → Glyoxylate [extracellular]

18. Diffusion of Glycolate (GLYCLTtd)
   Glycolate [cytoplasm] → Glycolate [extracellular]

19. Difussion of Glycerol Accross the Brush Border Membrane (GLYCTDle)
   Glycerol [extracellular] → Glycerol [cytoplasm]

20. HMR_0155
   Butyrate [extracellular] → Butyrate [cytoplasm]
   Genes: SLC27A6 or FABP3 or SLC27A1 or CD36 or SLC27A3 or FABP2 or FABP1 or FABP7 or FABP5 or SLC27A4 or FABP6 or FABP4 or FABP12 or FABP9

21. HMR_5996
   Citrate [extracellular] + 3 Sodium [extracellular] → Citrate [cytoplasm] + 3 Sodium [cytoplasm]
   Genes: SLC7A6 or SLC13A3

22. Mitochondrial Carrier (Mc) Tcdb:2.A.29.7.2 (r0917)
   Citrate [cytoplasm] + Isocitric Acid [mitochondrion] → Citrate [mitochondrion] + Isocitric Acid [cytoplasm]
   Genes: SLC25A1

23. Mitochondrial Carrier (Mc) Tcdb:2.A.29.7.2 (r2373)
   2-Oxoglutarate [cytoplasm] + Citrate [mitochondrion] → 2-Oxoglutarate [mitochondrion] + Citrate [cytoplasm]
   Genes: SLC25A1

24. HMR_6986
   Isocitric Acid [cytoplasm] → Isocitric Acid [peroxisome]

25. HMR_7977
   (20S)-20-Hydroxypregn-4-En-3-One [cytoplasm] → (20S)-20-Hydroxypregn-4-En-3-One [extracellular]

26. 3- (3-Hydroxyphenyl)Propionate Transport via Proton Symport, Reversible into Caco 2 Cells (HPPPNte)
   3-(3-Hydroxy-Phenyl)Propionate [extracellular] + H+ [extracellular] → 3-(3-Hydroxy-Phenyl)Propionate [cytoplasm] + H+ [cytoplasm]

27. K Transport (KHte)
   H+ [cytoplasm] + Potassium [extracellular] → H+ [extracellular] + Potassium [cytoplasm]

28. Transport of Lanosterol (LANOSTte)
   Lanosterol [cytoplasm] → Lanosterol [extracellular]

29. Transport of L-Lysine via Diffusion (LYStiDF)
   L-Lysine [extracellular] → L-Lysine [cytoplasm]
   Genes: SLC7A1 or SLC7A2 or SLC38A4 or SLC7A3

30. Transport of L-Malate (MAL_Lte)
   (S)-Malate [extracellular] → (S)-Malate [cytoplasm]

31. Mitochondrial Carrier (Mc) Tcdb:2.A.29.7.2 (r0913)
   Isocitric Acid [mitochondrion] + (S)-Malate [cytoplasm] → Isocitric Acid [cytoplasm] + (S)-Malate [mitochondrion]
   Genes: SLC25A1

32. Transport of Malate via Oxal Acetate Antiport, Mitochondrial (MALOAtm)
   (S)-Malate [mitochondrion] + Oxaloacetate [cytoplasm] → (S)-Malate [cytoplasm] + Oxaloacetate [mitochondrion]

33. Ornithine Transport via Diffusion (Extracellular to Cytosol) (ORNtiDF)
   Ornithine [extracellular] → Ornithine [cytoplasm]
   Genes: SLC7A2 or SLC7A1 or SLC7A3

34. 1-Alkyl 2-Acteylglycerol 3-Phosphocholine Transport, Vescicular (PAFt1)
   1-Alkyl 2-Acteylglycerol 3-Phosphocholine [extracellular] → 1-Alkyl 2-Acteylglycerol 3-Phosphocholine [cytoplasm]

35. Transport of Phosphatidylcholine (PCHOLHSTDe)
   Phosphatidylcholine [cytoplasm] → Phosphatidylcholine [extracellular]

36. Propionate Transport, Diffusion (PPAt)
   Propionate [extracellular] → Propionate [cytoplasm]

37. Diffusion of Putriscine into the Endothelial Cells (PTCRTD)
   Putrescine [extracellular] → Putrescine [cytoplasm]

38. Active Transport (r0944)
   Spermidine [cytoplasm] → Spermidine [extracellular]

39. Vesicular Transport (r1050)
   Cholesterol [extracellular] → Cholesterol [cytoplasm]

40. Tcdb:2.A.47.1.9 Tcdb:2.A.29.7.2 (r1090)
   Citrate [extracellular] + Sodium [extracellular] → Citrate [cytoplasm] + Sodium [cytoplasm]
   Genes: SLC25A1 or SLC13A5

41. Facilitated Diffusion (r1423)
   Orthophosphate [cytoplasm] → Orthophosphate [extracellular]

42. Utilized Transport (r1493)
   Reduced Glutathione [cytoplasm] → Reduced Glutathione [extracellular]

43. Secretion of Riboflavin (RIBFLVte)
   ATP [cytoplasm] + H2O [cytoplasm] + Riboflavin [cytoplasm] → ADP [cytoplasm] + H+ [cytoplasm] + Orthophosphate [cytoplasm] + Riboflavin [extracellular]
   Genes: SLC52A2 or SLC52A1

44. Spermine Transport via Proton Antiport (SPRMt2r)
   H+ [cytoplasm] + Spermine [extracellular] → H+ [extracellular] + Spermine [cytoplasm]

45. Secretion of Taurine (TAURCHAe)
   Taurine [cytoplasm] → Taurine [extracellular]

46. Proton Diffusion (The)
   H+ [extracellular] → H+ [cytoplasm]

47. Transport of Xanthine (XANtr)
   Xanthine [extracellular] → Xanthine [cytoplasm]

48. Nitrite Dioxide Transport, Assumed Diffusion (NO2te)
   H+ [extracellular] + Nitrite [extracellular] → H+ [cytoplasm] + Nitrite [cytoplasm]

49. 3-Amino-Isobutyrate Transport, Mitochondrial (3AIBtmi)
   (S)-3-Aminoisobutyric Acid [mitochondrion] → (S)-3-Aminoisobutyric Acid [cytoplasm]
   Genes: ABAT

50. HMR_8090
   (S)-3-Aminoisobutyric Acid [cytoplasm] → (S)-3-Aminoisobutyric Acid [extracellular]

51. Transport of Coenzyme A (COAtm)
   CoA [cytoplasm] → CoA [mitochondrion]
   Genes: SLC25A16

52. Transport of dATP into Mitochondria (DATPtm)
   Deoxyadenosine Triphosphate [cytoplasm] → Deoxyadenosine Triphosphate [mitochondrion]

53. Transport of dCTP into Mitochondria (DCTPtm)
   Deoxycytidine-5'-Triphosphate [cytoplasm] → Deoxycytidine-5'-Triphosphate [mitochondrion]

54. Transport of Dihydroxyacetone Phosphate into Cytosol (DHAPtc)
   Dihydroxyacetone Phosphate [mitochondrion] → Dihydroxyacetone Phosphate [cytoplasm]

55. Transport of dTTP into Mitochondria (DTTPtm)
   Deoxythymidine-5'-Triphosphate [cytoplasm] → Deoxythymidine-5'-Triphosphate [mitochondrion]

56. Transport of Formate, Mitochondrial (FORt2m)
   Formate [mitochondrion] → Formate [cytoplasm]

57. HMR_0157
   Butanoyl Coenzyme A [cytoplasm] → Butanoyl Coenzyme A [mitochondrion]

58. HMR_5101
   L-Glutamine [cytoplasm] + H+ [cytoplasm] → L-Glutamine [mitochondrion] + H+ [mitochondrion]

59. HMR_5420
   Iron (Fe2+) [cytoplasm] → Iron (Fe2+) [mitochondrion]
   Genes: SLC25A37 or SLC25A28

60. HMR_8562
   Indol-3-Ylacetaldehyde [cytoplasm] → Indol-3-Ylacetaldehyde [mitochondrion]

61. HMR_9676
   Indole-3-Acetate [mitochondrion] → Indole-3-Acetate [cytoplasm]

62. Transport of Isoleucine, Mitochondrial (ILEt5m)
   L-Isoleucine [cytoplasm] → L-Isoleucine [mitochondrion]

63. Free Diffusion (r0838)
   Ammonium [cytoplasm] → Ammonium [mitochondrion]

64. Postulated Transport Reaction (r1291)
   Propanoyl Coenzyme A [cytoplasm] → Propanoyl Coenzyme A [mitochondrion]

65. Transport Reaction (r1440)
   L-Threonine [cytoplasm] → L-Threonine [mitochondrion]

66. Transport Reaction (r1455)
   H+ [cytoplasm] + L-Phenylalanine [cytoplasm] → H+ [mitochondrion] + L-Phenylalanine [mitochondrion]

67. HMR_7712
   AMP [cytoplasm] → AMP [nucleus]

68. Transport into Cytosol (Diffusion) (ADPACtx)
   Adipic Acid [peroxisome] → Adipic Acid [cytoplasm]

69. Transport of Sebacic Acid into Cytosol (Diffusion) (SEBACIDtx)
   Sebacicacid [peroxisome] → Sebacicacid [cytoplasm]

70. Transport of Suberic Acid into Cytosol (Diffusion) (SUBEACtx)
   Suberic Acid [peroxisome] → Suberic Acid [cytoplasm]

71. Transport of Acetylcarnitine from Peroxisomes to Cytosol (C2tcx)
   O-Acetylcarnitine [peroxisome] → O-Acetylcarnitine [cytoplasm]
   Genes: SLC25A20

72. Mitochondrial Carrier (Mc) Tcdb:2.A.29.8.3 (r2433)
   O-Acetylcarnitine [cytoplasm] + L-Carnitine [mitochondrion] → O-Acetylcarnitine [mitochondrion] + L-Carnitine [cytoplasm]
   Genes: SLC25A20

73. HMR_2612
   L-Carnitine [cytoplasm] + Tetradecenoylcarnitine(5) [mitochondrion] → L-Carnitine [mitochondrion] + Tetradecenoylcarnitine(5) [cytoplasm]
   Genes: SLC22A9 or SLC22A1 or SLC25A20 or SLC25A29 or SLC22A4

74. Mitochondrial Carrier (Mc) Tcdb:2.A.29.8.3 (r2435)
   L-Carnitine [mitochondrion] + L-Palmitoylcarnitine [cytoplasm] → L-Carnitine [cytoplasm] + L-Palmitoylcarnitine [mitochondrion]
   Genes: SLC25A20

75. HMR_2655
   L-Carnitine [cytoplasm] + O-Octadecanoyl-R-Carnitine [mitochondrion] → L-Carnitine [mitochondrion] + O-Octadecanoyl-R-Carnitine [cytoplasm]
   Genes: SLC22A9 or SLC22A1 or SLC25A20 or SLC25A29 or SLC22A4

76. Mitochondrial Carrier (Mc) Tcdb:2.A.29.8.3 (r2436)
   L-Carnitine [mitochondrion] + L-Oleoylcarnitine [cytoplasm] → L-Carnitine [cytoplasm] + L-Oleoylcarnitine [mitochondrion]
   Genes: SLC25A20

77. HMR_2744
   L-Carnitine [cytoplasm] + Linoleyl Carnitine [mitochondrion] → L-Carnitine [mitochondrion] + Linoleyl Carnitine [cytoplasm]
   Genes: SLC22A9 or SLC22A1 or SLC25A20 or SLC25A29 or SLC22A4

78. HMR_2748
   L-Carnitine [cytoplasm] + Gamma-Linolenoylcarnitine [mitochondrion] → L-Carnitine [mitochondrion] + Gamma-Linolenoylcarnitine [cytoplasm]
   Genes: SLC22A9 or SLC22A1 or SLC25A20 or SLC25A29 or SLC22A4

79. Facilitated Diffusion (r1001)
   L-Carnitine [cytoplasm] + Palmitoleoyl-Carnitine [mitochondrion] → L-Carnitine [mitochondrion] + Palmitoleoyl-Carnitine [cytoplasm]

80. Reversible Transport of L-Carnitine in Peroxisome (CRNrtx)
   L-Carnitine [cytoplasm] → L-Carnitine [peroxisome]

81. HMR_9678
   Hexadecanoate (N-C16:0) [peroxisome] → Hexadecanoate (N-C16:0) [cytoplasm]

82. HMR_9679
   Acetate [peroxisome] → Acetate [cytoplasm]

83. Mitochondrial Carrier (Mc) Tcdb:2.A.29.7.2 (r1147)
   2-Oxoglutarate [cytoplasm] + Isocitric Acid [mitochondrion] → 2-Oxoglutarate [mitochondrion] + Isocitric Acid [cytoplasm]
   Genes: SLC25A1

84. Transport of 1-Palmitoleoylglycerophosphocholine (Delta 9) (PCHOLPALME-HSABCt), EC 3.6.3.44, 3.6.3.1
   ATP [cytoplasm] + H2O [cytoplasm] + 1-Palmitoleoylglycerophosphocholine (Delta 9) [cytoplasm] → ADP [cytoplasm] + H+ [cytoplasm] + 1-Palmitoleoylglycerophosphocholine (Delta 9) [extracellular] + Orthophosphate [cytoplasm]
   Genes: ABCB4 or ABCA1 or ATP8B1 or ATP8B2 or ATP10A

85. Transport of 1-Palmitoleoylglycerophosphocholine (Delta 9), Vescicular (PCHOLPALME-HSt1e), EC 3.6.3.44, 3.6.3.1
   1-Palmitoleoylglycerophosphocholine (Delta 9) [extracellular] → 1-Palmitoleoylglycerophosphocholine (Delta 9) [cytoplasm]

Genes: SLC7A1, SLC7A2, SLC7A3, SLC2A11, SLC2A4, SLC2A9, SLC2A12, SLC2A1, SLC2A6, SLC2A8, SLC2A2, SLC2A7, SLC2A14, SLC2A3, SLC2A10, SLC27A6, FABP3, SLC27A1, CD36, SLC27A3, FABP2, FABP1, FABP7, FABP5, SLC27A4, FABP6, FABP4, FABP12, FABP9, SLC7A6, SLC13A3, SLC38A4, ABCB4, ABCA1, ATP8B1, ATP8B2, ATP10A, SLC25A1, SLC13A5, SLC52A2, SLC52A1, ABAT, SLC25A16, SLC22A9, SLC22A1, SLC25A20, SLC25A29, SLC22A4, SLC25A37, SLC25A28